Reactions with no subsystem in an organism or community that the file does not name
Subsystem of E. coli iJR904 (bioasp/meneco-pp), a genome-scale metabolic model of an organism or community that the file does not name. It holds 6 reactions.

- Periplasmic disulfide isomerase/thiol-disulphide oxidase (oxidized) + 2 Reduced glutathione -> Oxidized glutathione + Periplasmic disulfide isomerase/thiol-disulphide oxidase (reduced) in the periplasm. DsbG:glutathione thiotransferase, no gene assigned.
- Glutaredoxin (oxidized) + 2 Reduced glutathione -> Glutaredoxin (reduced) + Oxidized glutathione in the cytosol. Glutaredoxin reductase (EC 1.8.4.2), no gene assigned.
- lac-L + Ubiquinone-8 -> Pyruvate + Ubiquinol-8 in the cytosol. L-LACD2, no gene assigned.
- lac-L + Menaquinone 8 -> Pyruvate + Menaquinol 8 in the cytosol. L-LACD3, no gene assigned.
- H2O + Phosphonate -> Hydrogen + Phosphate in the periplasm. Phosphonate hydrogenase (periplasm), no gene assigned.
- 2 H+ + 2 Superoxide anion -> Hydrogen peroxide + O2 in the periplasm. Superoxide dismutase (EC 1.15.1.1), no gene assigned.